D-galactose degradation I (Leloir pathway) in Pseudomonas mandelii
Subsystem of Pseudomonas_mandelii (AuReMe/HoloInteract), a genome-scale metabolic model of Pseudomonas mandelii. It holds 3 reactions and 4 genes.

reaction | equation | compartment | EC | gene rule | PMID
aldose 1-epimerase | β-D-galactopyranose <=> α-D-galactopyranose | cytosol | - | K3369_RS17690 | -
phosphoglucomutase (alpha-D-glucose-1,6-bisphosphate-dependent) | α-D-glucopyranose 1-phosphate <=> D-glucopyranose 6-phosphate | cytosol | - | K3369_RS15795 | -
UDP-glucose 4-epimerase GalE | UDP-α-D-glucose <=> UDP-α-D-galactose | cytosol | - | (K3369_RS18320) or (K3369_RS21225) | -

Genes: K3369_RS17690, K3369_RS15795, K3369_RS18320, K3369_RS21225